Lipopolysaccharide biosynthesis in Spiroplasma kunkelii CR2-3x
Subsystem of KBase model GCF_001274875.1, a genome-scale metabolic model of Spiroplasma kunkelii CR2-3x. It holds 16 reactions.
The model file names no subsystems; reactions are grouped by the subsystem or pathway that their identifiers have in BiGG, VMH, KEGG or MetaCyc, so a group may be only a fragment of its pathway.

- CTP + KDO -> PPi + H+ + CMP-KDO in the cytosol. CTP:3-deoxy-D-manno-octulosonate cytidylyltransferase (EC 2.7.7.38), no gene assigned.
- CMP-KDO + Lipid IV(A) -> CMP + H+ + KDO-lipid IV(A) in the cytosol. CMP-3-deoxy-D-manno-oct-2-ulosonate:lipid IVA 3-deoxy-D-manno-oct-2-ulosonate transferase (EC 2.4.99.12), no gene assigned.
- CMP-KDO + KDO-lipid IV(A) -> CMP + H+ + kdo2-lipid iva in the cytosol. CMP-3-deoxy-D-manno-oct-2-ulosonate:(KDO)-lipid IVA 3-deoxy-D-manno-oct-2-ulosonate transferase (EC 2.4.99.13), no gene assigned.
- kdo2-lipid iva + Dodecanoyl-ACP -> Lauroyl-KDO2-lipid IV(A) + ACP in the cytosol. Endotoxin Synthesis (lauroyl transferase) (EC 2.3.1.-, 2.3.1.241), no gene assigned.
- Lauroyl-KDO2-lipid IV(A) + Myristoyl-ACP -> kdo2-lipid a + ACP in the cytosol. Endotoxin Synthesis (myristoyl transferase) (EC 2.3.1.-), no gene assigned.
- UDP-N-acetylglucosamine + H+ + HMA -> UDP-3-O-(beta-hydroxymyristoyl)-N-acetylglucosamine + ACP in the cytosol. (R)-3-Hydroxytetradecanoly-[acyl-carrier-protein]:UDP-N-acetyl-glucosamine 3-O-(3-hydroxytetradecanoyl)transferase (EC 2.3.1.129), no gene assigned.
- H2O + UDP-3-O-(beta-hydroxymyristoyl)-N-acetylglucosamine -> Acetate + UDP-3-O-(beta-hydroxymyristoyl)-D-glucosamine in the cytosol. UDP-3-O-[(3R)-3-hydroxymyristoyl]-N-acetylglucosamine amidohydrolase (EC 3.5.1.108), no gene assigned.
- UDP-3-O-(beta-hydroxymyristoyl)-D-glucosamine + HMA -> UDP-2,3-bis(3-hydroxytetradecanoyl)glucosamine + ACP in the cytosol. (3R)-3-hydroxymyristoyl-[acyl-carrier protein]:UDP-3-O-[(3R)-3-hydroxymyristoyl]-alpha-D-glucosamine N-acetyltransferase (EC 2.3.1.191), no gene assigned.
- H2O + UDP-2,3-bis(3-hydroxytetradecanoyl)glucosamine -> 2 H+ + UMP + Lipid X in the cytosol. UDP-2,3-bis[(3R)-3-hydroxymyristoyl]-alpha-D-glucosamine 2,3-bis[(3R)-3-hydroxymyristoyl]-beta-D-glucosaminyl 1-phosphate phosphohydrolase (EC 3.6.1.54), no gene assigned.
- UDP-2,3-bis(3-hydroxytetradecanoyl)glucosamine + Lipid X -> UDP + Lipid A disaccharide in the cytosol. UDP-2,3-bis(3-hydroxytetradecanoyl)glucosamine:2,3-bis-(3-hydroxytetradecanoyl)-alpha-D-glucosaminyl-1-phosphate 2,3-bis(3-hydroxytetradecanoyl)-glucosaminyltransferase (EC 2.4.1.182), no gene assigned.
- ATP + Lipid A disaccharide -> ADP + H+ + Lipid IV(A) in the cytosol. ATP:2,3,2',3'-tetrakis(3-hydroxytetradecanoyl)-D-glucosaminyl-beta-D-1,6-glucosaminyl-alpha-phosphate 4-O'-phosphotransferase (EC 2.7.1.130), no gene assigned.
- Sedoheptulose7-phosphate -> D-Glycero-D-manno-heptose7-phosphate in the cytosol. D-glycero-beta-D-manno-heptose-7-phosphate aldose-ketose-isomerase (EC 5.3.1.28), no gene assigned.
- ATP + D-Glycero-D-manno-heptose7-phosphate -> ADP + H+ + D-Glycero-D-manno-heptose1-7-bisphosphate in the cytosol. ATP:D-glycero-beta-D-manno-heptose 7-phosphate 1-phosphotransferase (EC 2.7.1.167), no gene assigned.
- H2O + D-Glycero-D-manno-heptose1-7-bisphosphate -> Phosphate + D-Glycero-D-manno-heptose1-phosphate in the cytosol. D-glycero-beta-D-manno-heptose 1,7-bisphosphate 7-phosphohydrolase (EC 3.1.3.82), no gene assigned.
- ATP + D-Glycero-D-manno-heptose1-phosphate -> PPi + ADP-D-glycero-D-manno-heptose in the cytosol. ATP:D-glycero-beta-D-manno-heptose 1-phosphate adenylyltransferase (EC 2.7.7.70), no gene assigned.
- ADP-D-glycero-D-manno-heptose -> ADP-L-glycero-D-manno-heptose in the cytosol. ADP-D-glycero-D-manno-heptose 6-epimerase (EC 5.1.3.20), no gene assigned.